Bile acid metabolism in Escherichia coli 2720900
Subsystem of AGORA2 Escherichia coli 2720900, a genome-scale metabolic model of Escherichia coli 2720900, version 2.01. It holds 6 reactions and 2 genes.

reaction | equation | compartment | EC | gene rule | PMID
7-alpha-hydroxysteroid dehydrogenase | Cholate + NAD+ ⇌ 3alpha,12alpha-Dihydroxy-7-oxo-5beta-cholanate + H+ + NADH | cytosol | - | - | -
7-alpha hydroxysteroid dehydrogenase, NAD+ dependent, cholate specific, periplasmatic | Cholate [periplasm] + NAD+ [cytosol] ⇌ 3alpha,12alpha-Dihydroxy-7-oxo-5beta-cholanate [periplasm] + H+ [cytosol] + NADH [cytosol] | several | - | - | -
7-alpha hydroxysteroid dehydrogenase, NAD+ dependent, chenodeoxycholate specific, periplasmatic | chenodeoxycholate [periplasm] + NAD+ [cytosol] ⇌ 7-Dehydrochenodeoxycholate [periplasm] + H+ [cytosol] + NADH [cytosol] | several | - | - | -
Glycodeoxycholate hydrolysis by bile salt hydrolase (EC 3.5.1.24), periplasmatic | Glycodeoxycholic Acid + H2O → deoxycholic acid + Glycine + H+ | periplasm | - | - | -
rxn03289 | 3alpha,7alpha,12alpha,24-Tetrahydroxy-5beta-cholestanoyl-CoA + NAD+ ⇌ 3alpha,7alpha,12alpha-trihydroxy-24-oxo-5beta-cholestan-26-oyl-CoA(4-) + H+ + NADH | cytosol | - | EC2720900_RS04075 or EC2720900_RS11935 | -
Taurodeoxycholate hydrolysis by bile salt hydrolase (EC 3.5.1.24), periplasmatic | H2O + Taurodeoxycholic acid → deoxycholic acid + Taurine | periplasm | - | - | -

Genes: EC2720900_RS04075, EC2720900_RS11935